Fatty acid biosynthesis in Bifidobacterium breve (strain ACS-071-V-Sch8b)
Subsystem of Path2Models BMID000000141922, a genome-scale metabolic model of Bifidobacterium breve (strain ACS-071-V-Sch8b). It holds 44 reactions and 9 genes.
The model assigns no subsystems; reactions are grouped by the KEGG pathway of their KEGG reaction, so a group may be only a fragment of its pathway. Arrows are two-way because the pipeline did not curate directions.

1. R07763 (MNXR192_i), EC 1.1.1.100
   H(+) + 3-Oxostearoyl-[acp] + NADPH ⇌ 3-Hydroxyoctadecanoyl-[acp] + NADP(+)  (intracellular)
   Genes: HMPREF9228_0132 or HMPREF9228_0577 or HMPREF9228_1822 or HMPREF9228_1796

2. R07764 (MNXR148_i), EC 4.2.1.134
   H2O + (2E)-Octadecenoyl-[acp] ⇌ 3-Hydroxyoctadecanoyl-[acp]  (intracellular)
   Genes: HMPREF9228_1796

3. (3R)-3-Hydroxypalmitoyl-[acyl-carrier-protein]:NADP+ oxidoreductase (MNXR190_i), EC 1.1.1.100, 2.3.1.85, 2.3.1.86
   H(+) + 3-oxopalmitoyl-[acyl-carrier protein] + NADPH ⇌ (3R)-3-Hydroxypalmitoyl-[acyl-carrier protein] + NADP(+)  (intracellular)
   Genes: HMPREF9228_0132 or HMPREF9228_0577 or HMPREF9228_1822 or HMPREF9228_1796

4. (3R)-3-Hydroxypalmitoyl-[acyl-carrier-protein] hydro-lyase (MNXR146_i), EC 2.3.1.85, 2.3.1.86, 4.2.1.59, 4.2.1.61
   H2O + trans-Hexadec-2-enoyl-[acp] ⇌ (3R)-3-Hydroxypalmitoyl-[acyl-carrier protein]  (intracellular)
   Genes: HMPREF9228_1796

5. (3R)-3-Hydroxytetradecanoyl-[acyl-carrier-protein]:NADP+ oxidoreductase (MNXR188_i), EC 1.1.1.100, 2.3.1.85, 2.3.1.86
   H(+) + 3-Oxotetradecanoyl-[acp] + NADPH ⇌ (3R)-3-Hydroxytetradecanoyl-[acyl-carrier protein] + NADP(+)  (intracellular)
   Genes: HMPREF9228_0132 or HMPREF9228_0577 or HMPREF9228_1822 or HMPREF9228_1796

6. (3R)-3-Hydroxypalmitoyl-[acyl-carrier-protein] hydro-lyase (MNXR144_i), EC 2.3.1.85, 2.3.1.86, 4.2.1.59, 4.2.1.61
   H2O + trans-Tetradec-2-enoyl-[acp] ⇌ (3R)-3-Hydroxytetradecanoyl-[acyl-carrier protein]  (intracellular)
   Genes: HMPREF9228_1796

7. (3R)-3-Hydroxydodecanoyl-[acyl-carrier-protein]:NADP+ oxidoreductase (MNXR186_i), EC 1.1.1.100, 2.3.1.85, 2.3.1.86
   H(+) + 3-Oxododecanoyl-[acp] + NADPH ⇌ (R)-3-Hydroxydodecanoyl-[acp] + NADP(+)  (intracellular)
   Genes: HMPREF9228_0132 or HMPREF9228_0577 or HMPREF9228_1822 or HMPREF9228_1796

8. (3R)-3-Hydroxybutanoyl-[acyl-carrier-protein] hydro-lyase (MNXR142_i), EC 2.3.1.85, 2.3.1.86, 4.2.1.58, 4.2.1.59, 4.2.1.60, 4.2.1.61
   H2O + trans-Dodec-2-enoyl-[acp] ⇌ (R)-3-Hydroxydodecanoyl-[acp]  (intracellular)
   Genes: HMPREF9228_1796

9. (3R)-3-Hydroxydecanoyl-[acyl-carrier-protein]:NADP+ oxidoreductase (MNXR185_i), EC 1.1.1.100, 2.3.1.85, 2.3.1.86
   H(+) + 3-Oxodecanoyl-[acp] + NADPH ⇌ (3R)-3-Hydroxydecanoyl-[acyl-carrier protein] + NADP(+)  (intracellular)
   Genes: HMPREF9228_0132 or HMPREF9228_0577 or HMPREF9228_1822 or HMPREF9228_1796

10. (3R)-3-Hydroxybutanoyl-[acyl-carrier-protein] hydro-lyase (MNXR141_i), EC 2.3.1.85, 2.3.1.86, 4.2.1.58, 4.2.1.59, 4.2.1.60, 4.2.1.61
   H2O + trans-Dec-2-enoyl-[acp] ⇌ (3R)-3-Hydroxydecanoyl-[acyl-carrier protein]  (intracellular)
   Genes: HMPREF9228_1796

11. (3R)-3-Hydroxyoctanoyl-[acyl-carrier-protein]:NADP+ oxidoreductase (MNXR196_i), EC 1.1.1.100, 2.3.1.85, 2.3.1.86
   H(+) + 3-Oxooctanoyl-[acp] + NADPH ⇌ (3R)-3-Hydroxyoctanoyl-[acyl-carrier protein] + NADP(+)  (intracellular)
   Genes: HMPREF9228_0132 or HMPREF9228_0577 or HMPREF9228_1822 or HMPREF9228_1796

12. (3R)-3-Hydroxybutanoyl-[acyl-carrier-protein] hydro-lyase (MNXR152_i), EC 2.3.1.85, 2.3.1.86, 4.2.1.58, 4.2.1.59, 4.2.1.61
   H2O + trans-Oct-2-enoyl-[acp] ⇌ (3R)-3-Hydroxyoctanoyl-[acyl-carrier protein]  (intracellular)
   Genes: HMPREF9228_1796

13. (3R)-3-Hydroxyhexanoyl-[acyl-carrier-protein]:NADP+ oxidoreductase (MNXR195_i), EC 1.1.1.100, 2.3.1.85, 2.3.1.86
   H(+) + 3-Oxohexanoyl-[acp] + NADPH ⇌ (R)-3-Hydroxyhexanoyl-[acp] + NADP(+)  (intracellular)
   Genes: HMPREF9228_0132 or HMPREF9228_0577 or HMPREF9228_1822 or HMPREF9228_1796

14. (3R)-3-Hydroxybutanoyl-[acyl-carrier-protein] hydro-lyase (MNXR151_i), EC 2.3.1.85, 2.3.1.86, 4.2.1.58, 4.2.1.59
   H2O + trans-Hex-2-enoyl-[acp] ⇌ (R)-3-Hydroxyhexanoyl-[acp]  (intracellular)
   Genes: HMPREF9228_1796

15. (3R)-3-Hydroxybutanoyl-[acyl-carrier protein]:NADP+ oxidoreductase (MNXR15709_i), EC 1.1.1.100, 2.3.1.85, 2.3.1.86
   H(+) + acetoacetyl-[acyl-carrier protein] + NADPH ⇌ NADP(+) + (3R)-3-Hydroxybutanoyl-[acyl-carrier protein]  (intracellular)
   Genes: HMPREF9228_0132 or HMPREF9228_0577 or HMPREF9228_1822 or HMPREF9228_1796

16. (3R)-3-Hydroxybutanoyl-[acyl-carrier-protein] hydro-lyase (MNXR7646_i), EC 4.2.1.58, 4.2.1.59
   H2O + But-2-enoyl-[acyl-carrier protein] ⇌ (3R)-3-Hydroxybutanoyl-[acyl-carrier protein]  (intracellular)
   Genes: HMPREF9228_1796

17. Hexadecanoyl-[acyl-carrier protein:malonyl-CoA C-acyltransferase(decarboxylating, oxoacyl- and enoyl-reducing and thioester-hydrolysing) (MNXR1836_i), EC 1.3.1.10, 2.3.1.85
   H(+) + trans-Hexadec-2-enoyl-[acp] + NADPH ⇌ NADP(+) + palmitoyl-[acyl-carrier protein]  (intracellular)
   Genes: HMPREF9228_1796

18. Hexadecanoyl-[acyl-carrier protein]:malonyl-CoA C-acyltransferase(decarboxylating, oxoacyl- and enoyl-reducing) (MNXR1835_i), EC 1.3.1.9, 2.3.1.86
   H(+) + NADH(2-) + trans-Hexadec-2-enoyl-[acp] ⇌ NAD(+) + palmitoyl-[acyl-carrier protein]  (intracellular)
   Genes: HMPREF9228_1796

19. R07762 (MNXR36453_i), EC 2.3.1.179, 2.3.1.199, 2.3.1.41
   CO(2) + 3-Oxostearoyl-[acp] + holo-[acyl-carrier protein] ⇌ carboxyacetyl-[acyl-carrier protein] + palmitoyl-[acyl-carrier protein]  (intracellular)
   Genes: HMPREF9228_1796

20. Oleoyl-[acyl-carrier protein] hydrolase (MNXR26748_i), EC 2.3.1.85, 3.1.2.14
   H2O + palmitoyl-[acyl-carrier protein] ⇌ H(+) + palmitate + holo-[acyl-carrier protein]  (intracellular)
   Genes: HMPREF9228_1796

21. acetyl-CoA:[acyl-carrier-protein] S-acetyltransferase (MNXR35617_i), EC 2.3.1.179, 2.3.1.180, 2.3.1.38, 2.3.1.41, 2.3.1.85, 2.3.1.86
   CoA + acetyl-[acyl-carrier protein] ⇌ acetyl-CoA(4-) + holo-[acyl-carrier protein]  (intracellular)
   Genes: HMPREF9228_1796

22. Acyl-[acyl-carrier-protein]:malonyl-[acyl-carrier-protein] C-acyltransferase (decarboxylating) (MNXR36022_i), EC 2.3.1.179, 2.3.1.180, 2.3.1.41, 2.3.1.85, 2.3.1.86
   acetyl-[acyl-carrier protein] + carboxyacetyl-[acyl-carrier protein] ⇌ acetoacetyl-[acyl-carrier protein] + CO(2) + holo-[acyl-carrier protein]  (intracellular)
   Genes: HMPREF9228_1796

23. butyryl-[acyl-carrier protein]:malonyl-[acyl-carrier-protein] C-acyltransferase (decarboxylating) (MNXR36125_i), EC 2.3.1.179, 2.3.1.180, 2.3.1.41, 2.3.1.85, 2.3.1.86
   CO(2) + 3-Oxohexanoyl-[acp] + holo-[acyl-carrier protein] ⇌ carboxyacetyl-[acyl-carrier protein] + Butyryl-[acp]  (intracellular)
   Genes: HMPREF9228_1796

24. Butyryl-[acyl-carrier protein]:malonyl-CoA C-acyltransferase(decarboxylating, oxoacyl- and enoyl-reducing) (MNXR1843_i), EC 1.3.1.9, 2.3.1.86
   H(+) + NADH(2-) + But-2-enoyl-[acyl-carrier protein] ⇌ Butyryl-[acp] + NAD(+)  (intracellular)
   Genes: HMPREF9228_1796

25. Butyryl-[acyl-carrier protein]:malonyl-CoA C-acyltransferase(decarboxylating, oxoacyl- and enoyl-reducing and thioester-hydrolysing) (MNXR1844_i), EC 1.3.1.10
   H(+) + But-2-enoyl-[acyl-carrier protein] + NADPH ⇌ Butyryl-[acp] + NADP(+)  (intracellular)
   Genes: HMPREF9228_1796

26. Tetradecanoyl-[acyl-carrier protein]:malonyl-CoA C-acyltransferase(decarboxylating, oxoacyl- and enoyl-reducing and thioester-hydrolysing) (MNXR1832_i), EC 1.3.1.10, 2.3.1.85
   H(+) + trans-Tetradec-2-enoyl-[acp] + NADPH ⇌ NADP(+) + myristoyl-[acyl-carrier protein]  (intracellular)
   Genes: HMPREF9228_1796

27. Tetradecanoyl-[acyl-carrier protein]:malonyl-[acyl-carrier-protein] C-acyltransferase (decarboxylating) (MNXR36129_i), EC 2.3.1.179, 2.3.1.180, 2.3.1.41, 2.3.1.85, 2.3.1.86
   CO(2) + 3-oxopalmitoyl-[acyl-carrier protein] + holo-[acyl-carrier protein] ⇌ carboxyacetyl-[acyl-carrier protein] + myristoyl-[acyl-carrier protein]  (intracellular)
   Genes: HMPREF9228_1796

28. hexanoyl-[acyl-carrier protein]:malonyl-[acyl-carrier-protein] C-acyltransferase (decarboxylating) (MNXR36126_i), EC 2.3.1.179, 2.3.1.180, 2.3.1.41, 2.3.1.85, 2.3.1.86
   CO(2) + 3-Oxooctanoyl-[acp] + holo-[acyl-carrier protein] ⇌ carboxyacetyl-[acyl-carrier protein] + Hexanoyl-[acp]  (intracellular)
   Genes: HMPREF9228_1796

29. Hexanoyl-[acyl-carrier protein]:malonyl-CoA C-acyltransferase(decarboxylating, oxoacyl- and enoyl-reducing) (MNXR1845_i), EC 1.3.1.9, 2.3.1.86
   H(+) + NADH(2-) + trans-Hex-2-enoyl-[acp] ⇌ Hexanoyl-[acp] + NAD(+)  (intracellular)
   Genes: HMPREF9228_1796

30. Hexanoyl-[acyl-carrier protein]:oxoacyl- and enoyl-reducing and thioester-hydrolysing) (MNXR1846_i), EC 1.3.1.10, 2.3.1.85
   H(+) + trans-Hex-2-enoyl-[acp] + NADPH ⇌ Hexanoyl-[acp] + NADP(+)  (intracellular)
   Genes: HMPREF9228_1796

31. Dodecanoyl-[acyl-carrier protein]: malonyl-CoA C-acyltransferase(decarboxylating, oxoacyl- and enoyl-reducing and thioester-hydrolysing) (MNXR55309_i), EC 1.3.1.10, 2.3.1.85
   H(+) + trans-Dodec-2-enoyl-[acp] + NADPH ⇌ NADP(+) + a dodecanoyl-[acp]  (intracellular)
   Genes: HMPREF9228_1796

32. dodecanoyl-[acyl-carrier-protein]:malonyl-[acyl-carrier-protein] C-acyltransferase (decarboxylating) (MNXR54913_i), EC 2.3.1.179, 2.3.1.180, 2.3.1.41, 2.3.1.85, 2.3.1.86
   CO(2) + 3-Oxotetradecanoyl-[acp] + holo-[acyl-carrier protein] ⇌ carboxyacetyl-[acyl-carrier protein] + a dodecanoyl-[acp]  (intracellular)
   Genes: HMPREF9228_1796

33. Dodecanoyl-[acyl-carrier protein]:malonyl-CoA C-acyltransferase(decarboxylating, oxoacyl- and enoyl-reducing) (MNXR55308_i), EC 1.3.1.9, 2.3.1.86
   H(+) + NADH(2-) + trans-Dodec-2-enoyl-[acp] ⇌ a dodecanoyl-[acp] + NAD(+)  (intracellular)
   Genes: HMPREF9228_1796

34. Octanoyl-[acyl-carrier protein]:malonyl-CoA C-acyltransferase(decarboxylating, oxoacyl- and enoyl-reducing) (MNXR1847_i), EC 1.3.1.9, 2.3.1.86
   H(+) + NADH(2-) + trans-Oct-2-enoyl-[acp] ⇌ NAD(+) + octanoyl-[acyl-carrier protein]  (intracellular)
   Genes: HMPREF9228_1796

35. Decanoyl-[acyl-carrier protein]:malonyl-CoA C-acyltransferase(decarboxylating, oxoacyl- and enoyl-reducing) (MNXR1825_i), EC 1.3.1.9, 2.3.1.86
   H(+) + NADH(2-) + trans-Dec-2-enoyl-[acp] ⇌ decanoyl-[acyl-carrier protein] + NAD(+)  (intracellular)
   Genes: HMPREF9228_1796

36. Decanoyl-[acyl-carrier protein]:malonyl-[acyl-carrier-protein] C-acyltransferase (decarboxylating) (MNXR36128_i), EC 2.3.1.179, 2.3.1.180, 2.3.1.41, 2.3.1.85, 2.3.1.86
   CO(2) + 3-Oxododecanoyl-[acp] + holo-[acyl-carrier protein] ⇌ decanoyl-[acyl-carrier protein] + carboxyacetyl-[acyl-carrier protein]  (intracellular)
   Genes: HMPREF9228_1796

37. Decanoyl-[acyl-carrier protein]:malonyl-CoA C-acyltransferase(decarboxylating, oxoacyl- and enoyl-reducing and thioester-hydrolysing) (MNXR1826_i), EC 1.3.1.10, 2.3.1.85
   H(+) + trans-Dec-2-enoyl-[acp] + NADPH ⇌ decanoyl-[acyl-carrier protein] + NADP(+)  (intracellular)
   Genes: HMPREF9228_1796

38. Octanoyl-[acyl-carrier protein]:malonyl-CoA C-acyltransferase(decarboxylating, oxoacyl- and enoyl-reducing and thioester-hydrolysing) (MNXR1848_i), EC 1.3.1.10, 2.3.1.85
   H(+) + trans-Oct-2-enoyl-[acp] + NADPH ⇌ NADP(+) + octanoyl-[acyl-carrier protein]  (intracellular)
   Genes: HMPREF9228_1796

39. Octanoyl-[acyl-carrier protein]:malonyl-[acyl-carrier-protein] C-acyltransferase (decarboxylating) (MNXR36127_i), EC 2.3.1.179, 2.3.1.180, 2.3.1.41, 2.3.1.85, 2.3.1.86
   CO(2) + 3-Oxodecanoyl-[acp] + holo-[acyl-carrier protein] ⇌ carboxyacetyl-[acyl-carrier protein] + octanoyl-[acyl-carrier protein]  (intracellular)
   Genes: HMPREF9228_1796

40. Tetradecanoyl-[acyl-carrier protein]:malonyl-CoA C-acyltransferase(decarboxylating, oxoacyl- and enoyl-reducing) (MNXR1831_i), EC 1.3.1.9, 2.3.1.86
   H(+) + NADH(2-) + trans-Tetradec-2-enoyl-[acp] ⇌ myristoyl-[acyl-carrier protein] + NAD(+)  (intracellular)
   Genes: HMPREF9228_1796

41. R07765 (MNXR1839_i), EC 1.3.1.93
   H(+) + NADH(2-) + (2E)-Octadecenoyl-[acp] ⇌ Octadecanoyl-[acyl-carrier protein] + NAD(+)  (intracellular)
   Genes: HMPREF9228_1796

42. R08163 (MNXR36491_i), EC 3.1.2.14
   stearate + holo-[acyl-carrier protein] ⇌ Octadecanoyl-[acyl-carrier protein] + H2O  (intracellular)
   Genes: HMPREF9228_1796

43. Acetyl-CoA:carbon-dioxide ligase (ADP-forming) (MNXR358_i), EC 6.4.1.2
   H(+) + malonyl-CoA(5-) + ADP + phosphate ⇌ acetyl-CoA(4-) + ATP + bicarbonate  (intracellular)
   Genes: HMPREF9228_1798

44. Palmitate:CoA ligase (AMP-forming) (MNXR2003_i), EC 6.2.1.12, 6.2.1.3
   diphosphate(3-) + AMP + palmitoyl-CoA ⇌ palmitate + CoA + ATP  (intracellular)
   Genes: HMPREF9228_0429 or HMPREF9228_0771 or HMPREF9228_0941 or HMPREF9228_1496

Genes: HMPREF9228_0132, HMPREF9228_0577, HMPREF9228_1822, HMPREF9228_1796, HMPREF9228_0429, HMPREF9228_0771, HMPREF9228_0941, HMPREF9228_1496, HMPREF9228_1798